Propanoate metabolism in Streptococcus anginosus
Subsystem of 1328.20 (emmamglass/ProbioticsAndWomensHealth), a genome-scale metabolic model of Streptococcus anginosus. It holds 5 reactions and 9 genes.
The model file names no subsystems; reactions are grouped by the subsystem or pathway that their identifiers have in BiGG, VMH, KEGG or MetaCyc, so a group may be only a fragment of its pathway.
The model names genes by KEGG entries, such as sang:SAIN_0966. These are probably homologs, not this organism's own genes.

1. Acetoacetyl-CoA:acetate CoA-transferase, EC 2.8.3.-, 2.8.3.8
   Acetate + Acetoacetyl-CoA ⇌ Acetyl-CoA + Acetoacetate  (cytosol)
   Genes: sang:SAIN_0966 or sang:SAIN_0967

2. ATP:propanoate phosphotransferase, EC 2.7.2.1, 2.7.2.15
   Propionate + ATP ⇌ Propionyl phosphate + ADP  (cytosol)
   Genes: sans:DK43_09095 or achr:C2U31_11105

3. PTAALT-RXN, EC 2.3.1.-, 2.3.1.222, 2.3.1.8
   Phosphate + Propionyl-CoA ⇌ CoA + Propionyl phosphate  (cytosol)
   Genes: sang:SAIN_1103

4. 2-Hydroxybutyrate:NAD+ oxidoreductase, EC 1.1.1.27
   2-Hydroxybutyrate + NAD ⇌ NADH + H+ + 2-Oxobutyrate  (cytosol)
   Genes: sang:SAIN_0975 or sang:SAIN_1190

5. 2-Oxobutanoate formate lyase, EC 2.3.1.-, 2.3.1.54
   CoA + 2-Oxobutyrate ⇌ Formate + Propionyl-CoA  (cytosol)
   Genes: sang:SAIN_1222 or sang:SAIN_0172

Genes: sang:SAIN_0966, sang:SAIN_0967, sans:DK43_09095, achr:C2U31_11105, sang:SAIN_1103, sang:SAIN_0975, sang:SAIN_1190, sang:SAIN_1222, sang:SAIN_0172